# Glycerophospholipid metabolism - Klebsiella variicola DX120E
KEGG pathway kvd00564
Organism: Klebsiella variicola DX120E (Prokaryotes > Bacteria > Enterobacteria > Klebsiella)
Derived from the reference map by orthology, which does not show that the pathway is active here.
Class: Metabolism > Lipid metabolism

Phosphatidylethanolamine (PE) biosynthesis, PA => PS => PE (module M00093, complete in this genome)
1. Phosphatidate => CDP-diacylglycerol. CTP + Phosphatidate <=> Diphosphate + CDP-diacylglycerol (R01799, EC 2.7.7.41). Catalysed by phosphatidate cytidylyltransferase: cdsA (KR75_12735).
2. CDP-diacylglycerol => Phosphatidylserine. CDP-diacylglycerol + L-Serine <=> CMP + Phosphatidylserine (R01800, EC 2.7.8.8). Catalysed by CDP-diacylglycerol---serine O-phosphatidyltransferase: pssA (KR75_02060).
3. Phosphatidylserine => Phosphatidylethanolamine. Phosphatidylserine <=> Phosphatidylethanolamine + CO2 (R02055, EC 4.1.1.65). Catalysed by phosphatidylserine decarboxylase: KR75_10300.

Further reactions
1,2-Diacyl-sn-glycerol => Phosphatidate. ATP + 1,2-Diacyl-sn-glycerol <=> ADP + Phosphatidate (R02240, EC 2.7.1.107). Catalysed by diacylglycerol kinase (ATP): KR75_09670.
Phosphatidylcholine => 1-Acyl-sn-glycero-3-phosphocholine. Phosphatidylcholine + H2O <=> 1-Acyl-sn-glycero-3-phosphocholine + Fatty acid (R01315, EC 3.1.1.4). Catalysed by phospholipase A1/A2: KR75_09115.
Phosphatidylcholine => 2-Acyl-sn-glycero-3-phosphocholine. Phosphatidylcholine + H2O <=> 2-Acyl-sn-glycero-3-phosphocholine + Fatty acid (R01316, EC 3.1.1.32). Catalysed by phospholipase A1/A2: KR75_09115.
sn-Glycero-3-phosphocholine => sn-Glycerol 3-phosphate + Choline. sn-Glycero-3-phosphocholine + H2O <=> Choline + sn-Glycerol 3-phosphate (R01030, EC 3.1.4.46). Catalysed by glycerophosphoryl diester phosphodiesterase: KR75_06605, KR75_00745.
sn-Glycerol 3-phosphate <=> Glycerone phosphate. sn-Glycerol 3-phosphate + NAD+ <=> Glycerone phosphate + NADH + H+ (R00842, EC 1.1.1.94). Catalysed by glycerol-3-phosphate dehydrogenase (NAD(P)+): KR75_07370.
1-Acyl-sn-glycerol 3-phosphate => Phosphatidate. Phosphatidate + CoA <=> 1-Acyl-sn-glycerol 3-phosphate + Acyl-CoA (R02241, EC 2.3.1.51). Catalysed by 1-acyl-sn-glycerol-3-phosphate acyltransferase: KR75_04710.
sn-Glycerol 3-phosphate <=> Glycerone phosphate. sn-Glycerol 3-phosphate + NADP+ <=> Glycerone phosphate + NADPH + H+ (R00844, EC 1.1.1.94). Catalysed by glycerol-3-phosphate dehydrogenase (NAD(P)+): KR75_07370.
sn-Glycerol 3-phosphate <=> Glycerone phosphate. sn-Glycerol 3-phosphate + FAD <=> Glycerone phosphate + FADH2 (R00848, EC 1.1.5.3). Catalysed by glycerol-3-phosphate dehydrogenase: KR75_06515, KR75_00755; glycerol-3-phosphate dehydrogenase subunit B: KR75_00760; glycerol-3-phosphate dehydrogenase subunit C: KR75_00765.
sn-Glycerol 3-phosphate => 1-Acyl-sn-glycerol 3-phosphate. sn-Glycerol 3-phosphate + Acyl-CoA <=> 1-Acyl-sn-glycerol 3-phosphate + CoA (R00851, EC 2.3.1.15). Catalysed by glycerol-3-phosphate O-acyltransferase: KR75_09665.
sn-Glycerol 3-phosphate => 1-Acyl-sn-glycerol 3-phosphate. Acyl phosphate + sn-Glycerol 3-phosphate <=> 1-Acyl-sn-glycerol 3-phosphate + Orthophosphate (R12241, EC 2.3.1.275). Catalysed by acyl phosphate:glycerol-3-phosphate acyltransferase: KR75_04855.
Phosphatidylserine => 2-Acyl-sn-glycero-3-phosphoserine. Phosphatidylserine + H2O <=> 2-Acyl-sn-glycero-3-phosphoserine + Fatty acid (R04034, EC 3.1.1.32). Catalysed by phospholipase A1/A2: KR75_09115.
Ethanolamine <=> Acetaldehyde. Ethanolamine <=> Acetaldehyde + Ammonia (R00749, EC 4.3.1.7). Catalysed by ethanolamine ammonia-lyase large subunit: KR75_13335, KR75_01480; ethanolamine ammonia-lyase small subunit: KR75_13330, KR75_01475; ethanolamine utilization protein EutA: eutA (KR75_01485).
Phosphatidylethanolamine => 1-Acyl-sn-glycero-3-phosphoethanolamine. Phosphatidylethanolamine + H2O <=> 1-Acyl-sn-glycero-3-phosphoethanolamine + Fatty acid (R02053, EC 3.1.1.4). Catalysed by phospholipase A1/A2: KR75_09115.
sn-Glycero-3-phosphoethanolamine => Ethanolamine + sn-Glycerol 3-phosphate. sn-Glycero-3-phosphoethanolamine + H2O <=> Ethanolamine + sn-Glycerol 3-phosphate (R01470, EC 3.1.4.46). Catalysed by glycerophosphoryl diester phosphodiesterase: KR75_06605, KR75_00745.
Phosphatidylethanolamine => 2-Acyl-sn-glycero-3-phosphoethanolamine. Phosphatidylethanolamine + H2O <=> 2-Acyl-sn-glycero-3-phosphoethanolamine + Fatty acid (R02054, EC 3.1.1.32). Catalysed by phospholipase A1/A2: KR75_09115.
2-Acyl-sn-glycero-3-phosphoethanolamine => Phosphatidylethanolamine. Acyl-[acyl-carrier protein] + 2-Acyl-sn-glycero-3-phosphoethanolamine <=> Acyl-carrier protein + Phosphatidylethanolamine (R04864, EC 2.3.1.40). Catalysed by acyl-[acyl-carrier-protein]-phospholipid O-acyltransferase / long-chain-fatty-acid--[acyl-carrier-protein] ligase: KR75_03805.
CDP-diacylglycerol => Phosphatidate. CDP-diacylglycerol + H2O <=> CMP + Phosphatidate (R01797, EC 3.6.1.26). Catalysed by CDP-diacylglycerol pyrophosphatase: KR75_07655.
CDP-diacylglycerol => Phosphatidylglycerophosphate. CDP-diacylglycerol + sn-Glycerol 3-phosphate <=> CMP + Phosphatidylglycerophosphate (R01801, EC 2.7.8.5). Catalysed by CDP-diacylglycerol---glycerol-3-phosphate 3-phosphatidyltransferase: KR75_25405.
Phosphatidylglycerophosphate => Phosphatidylglycerol. Phosphatidylglycerophosphate + H2O <=> Phosphatidylglycerol + Orthophosphate (R02029, EC 3.1.3.27). Catalysed by phosphatidylglycerophosphatase A: KR75_13675; phosphatidylglycerophosphatase B: KR75_18955; phosphatidylglycerophosphatase C: KR75_01940.
Phosphatidylglycerol => Cardiolipin. 2 Phosphatidylglycerol <=> Cardiolipin + Glycerol (R07390, EC 2.7.8.-). Catalysed by cardiolipin synthase A/B: KR75_24310, KR75_16025.

Other genes on the map
KR75_09140: lysophospholipase [K01048; EC 3.1.1.5]

Modules complete in this genome
Phosphatidylethanolamine (PE) biosynthesis, PA => PS => PE (M00093)
